Naphthalene degradation in Thauera sp. (strain MZ1T)
Subsystem of Path2Models BMID000000140233, a genome-scale metabolic model of Thauera sp. (strain MZ1T). It holds 6 reactions and 3 genes.
The model assigns no subsystems; reactions are grouped by the KEGG pathway of their KEGG reaction, so a group may be only a fragment of its pathway. Arrows are two-way because the pipeline did not curate directions.

1. salicylate,NADH:oxygen oxidoreductase (1-hydroxylating, decarboxylating) (MNXR7212_i), EC 1.14.13.1
   2 H(+) + NADH(2-) + salicylate + dioxygen ⇌ CO(2) + catechol + H2O + NAD(+)  (intracellular)
   Genes: Tmz1t_4031

2. salicylate,NADH:oxygen oxidoreductase (1-hydroxylating,decarboxylating) (MNXR60320_i), EC 1.14.13.1
   H(+) + H(+) + NADH(2-) + dioxygen + 3-methylsalicylate ⇌ 3-methylcatechol + CO(2) + H2O + NAD(+)  (intracellular)
   Genes: Tmz1t_4031

3. salicylate,NADH:oxygen oxidoreductase (1-hydroxylating,decarboxylating) (MNXR60325_i), EC 1.14.13.1
   H(+) + H(+) + NADH(2-) + dioxygen + 4-Hydroxymethylsalicylate ⇌ 4-Hydroxymethylcatechol + CO(2) + H2O + NAD(+)  (intracellular)
   Genes: Tmz1t_4031

4. salicylate,NADH:oxygen oxidoreductase (1-hydroxylating,decarboxylating) (MNXR60327_i), EC 1.14.13.1
   2 H(+) + NADH(2-) + dioxygen + 4-methylsalicylate ⇌ CO(2) + H2O + NAD(+) + 4-methylcatechol  (intracellular)
   Genes: Tmz1t_4031

5. 1-hydroxymethylnaphthalene:NAD+ oxidoreductase (MNXR16994_i), EC 1.1.1.1
   H(+) + NADH(2-) + 1-naphthaldehyde ⇌ (1-naphthyl)methanol + NAD(+)  (intracellular)
   Genes: Tmz1t_0608 or Tmz1t_2296

6. (2-naphthyl)methanol:NAD+ oxidoreductase (MNXR12173_i), EC 1.1.1.1, 1.1.1.90
   H(+) + NADH(2-) + 2-naphthaldehyde ⇌ (2-naphthyl)methanol + NAD(+)  (intracellular)
   Genes: Tmz1t_0608 or Tmz1t_2296

Genes: Tmz1t_4031, Tmz1t_0608, Tmz1t_2296